Gut microbiome atlas model msp_1747: Citrate cycle (TCA cycle)
Organism: Faecalicatena fissicatena (metagenomic species pangenome msp_1747)
11 reactions.
The model file names no subsystems; reactions are grouped by the subsystem or pathway that their identifiers have in BiGG, VMH, KEGG or MetaCyc, so a group may be only a fragment of its pathway.

1. Oxalosuccinate:NADP+ oxidoreductase (decarboxylating), EC 1.1.1.42
   H+ + Oxalosuccinate -> CO2 + 2-Oxoglutarate  (cytosol)

2. 2-oxoglutarate:ferredoxin oxidoreductase (decarboxylating), EC 1.2.7.3
   CoA + 2-Oxoglutarate + 2 Oxidizedferredoxin -> CO2 + 2 H+ + Succinyl-CoA + 2 Reducedferredoxin  (cytosol)

3. (S)-malate:NAD+ oxidoreductase, EC 1.1.1.37
   NAD + L-Malate <-> NADH + Oxaloacetate + H+  (cytosol)

4. Pyruvate:carbon-dioxide ligase (ADP-forming), EC 6.4.1.1
   ATP + Pyruvate + H2CO3 <-> ADP + Phosphate + Oxaloacetate + H+  (cytosol)

5. Citrate oxaloacetate-lyase ((pro-3S)-CH2COO- -> acetyl-CoA), EC 2.3.3.1, 2.3.3.3, 4.1.3.7
   H2O + Acetyl-CoA + Oxaloacetate -> CoA + H+ + Citrate  (cytosol)

6. citrate hydro-lyase, EC 4.2.1.3, 4.2.1.4
   Citrate <-> H2O + cis-Aconitate  (cytosol)

7. isocitrate hydro-lyase, EC 4.2.1.3
   Isocitrate <-> H2O + cis-Aconitate  (cytosol)

8. (S)-Malate hydro-lyase, EC 4.2.1.2
   L-Malate <-> H2O + Fumarate  (cytosol)

9. Succinate:ubiquinone oxidoreductase, EC 1.3.5.1
   Succinate + Q <-> Fumarate + QH2  (cytosol)

10. Isocitrate:NADP+ oxidoreductase (decarboxylating), EC 1.1.1.42
   NADPH + H+ + Oxalosuccinate -> NADP + Isocitrate  (cytosol)

11. Isocitrate:NAD+ oxidoreductase (decarboxylating), EC 1.1.1.41, 1.1.1.286
   NAD + Isocitrate -> NADH + CO2 + 2-Oxoglutarate  (cytosol)